v4.1.2 (Halion1/dFBA-Y.lipo): Biosynthesis of amino acids (part 2 of 2)
Organism: Yarrowia lipolytica
138 reactions and 97 genes.

- 3-phospho-serine + H2O -> L-serine + phosphate in the cytoplasm. phosphoserine phosphatase (L-serine) (EC 3.1.3.3), encoded by YALI0B20438g. PMID 1326413. KEGG R00582. Reaction included due to orthology and bidirectional BLAST with S. cerevisiae gene, added by getModelFromHomology
- L-homocysteine + L-serine -> H2O + L-cystathionine in the cytoplasm. cystathionine beta-synthase (EC 4.2.1.22), encoded by YALI0E09108g. PMID 10766767. KEGG R01290. Reaction included due to orthology and bidirectional BLAST with S. cerevisiae gene, added by getModelFromHomology
- H2O + L-cystathionine -> ammonium + L-homocysteine + pyruvate in the cytoplasm. cystathionine b-lyase (EC 4.4.1.8), encoded by YALI0D00605g. PMID 10922376. Reaction included due to orthology and bidirectional BLAST with S. cerevisiae gene, added by getModelFromHomology
- 5-methyltetrahydropteroyltri-L-glutamic acid + L-homocysteine -> L-methionine + tetrahydropteroyltri-L-glutamic acid in the cytoplasm. 5-methyltetrahydropteroyltriglutamate-homocysteine S-methyltransferase (EC 2.1.1.14), encoded by YALI0E12683g. PMID 3542720. KEGG R04405. Reaction included due to orthology and bidirectional BLAST with S. cerevisiae gene, added by getModelFromHomology
- ATP + H2O + L-methionine -> diphosphate + phosphate + S-adenosyl-L-methionine in the cytoplasm. methionine adenosyltransferase (EC 2.5.1.6), encoded by YALI0B14509g. PMID 194884. KEGG R00177. Reaction included due to orthology and bidirectional BLAST with S. cerevisiae gene, added by getModelFromHomology
- 5-methyltetrahydrofolate + L-homocysteine -> H+ + L-methionine + THF in the cytoplasm. methionine synthase (EC 2.1.1.14), encoded by YALI0E12683g. PMID 16083849. KEGG R00946. Reaction included due to orthology and bidirectional BLAST with S. cerevisiae gene, added by getModelFromHomology
- L-serine + THF <-> 5,10-methylenetetrahydrofolate + H2O + L-glycine in the cytoplasm. glycine hydroxymethyltransferase (EC 2.1.2.1), encoded by YALI0D22484g or YALI0E16346g. PMID 8852837. KEGG R00945.
- ATP + bicarbonate + pyruvate -> ADP + H+ + oxaloacetate + phosphate in the cytoplasm. pyruvate carboxylase (EC 6.4.1.1), encoded by YALI0C24101g or YALI0E07271g. KEGG R00344. Reaction included due to bidirectional BLAST with S. cerevisiae gene, added by getModelFromHomology
- H2O + L-cystathionine -> 2-oxobutanoate + ammonium + L-cysteine in the cytoplasm. cystathionine g-lyase (EC 4.4.1.1), encoded by YALI0D00605g or YALI0F05874g. PMID 1577698.
- L-cysteine + O-acetyl-L-homoserine -> acetate + H+ + L-cystathionine in the cytoplasm. cystathionine gamma-synthase (EC 2.5.1.48), encoded by YALI0D17402g. PMID 10821189. KEGG R03217. Reaction included due to orthology and bidirectional BLAST with S. cerevisiae gene, added by getModelFromHomology
- L-cysteine + O-succinyl-L-homoserine <-> H+ + L-cystathionine + succinate in the cytoplasm. O-succinylhomoserine lyase (L-cysteine) (EC 4.4.1.1), encoded by YALI0D00605g or YALI0F05874g. PMID 8511969. KEGG R03260.
- L-serine -> ammonium + pyruvate in the cytoplasm. L-serine deaminase (EC 4.3.1.17, 4.3.1.19), encoded by YALI0E10307g. PMID 2194168. Reaction included due to bidirectional BLAST with S. cerevisiae gene, added by getModelFromHomology
- H2O + L-histidinol phosphate -> phosphate + L-histidinol in the cytoplasm. histidinol-phosphatase (EC 3.1.3.15), encoded by YALI0E05049g. KEGG R03013. Identified by MENECO to produce biomass components
- H2O + 2 NAD + L-histidinol -> 3 H+ + L-histidine + 2 NADH in the cytoplasm. histidinol dehydrogenase (EC 1.1.1.23, 3.5.4.19, 3.6.1.31), encoded by YALI0A15950g. KEGG R01158. Reaction included due to bidirectional BLAST with S. cerevisiae gene, added by getModelFromHomology
- glyceraldehyde 3-phosphate + sedoheptulose 7-phosphate <-> D-erythrose 4-phosphate + D-fructose 6-phosphate in the cytoplasm. transaldolase (EC 2.2.1.2), encoded by YALI0F15587g. PMID 8300619. Reaction included due to orthology and bidirectional BLAST with S. cerevisiae gene, added by getModelFromHomology
- D-erythrose 4-phosphate + D-xylulose 5-phosphate <-> D-fructose 6-phosphate + glyceraldehyde 3-phosphate in the cytoplasm. transketolase 2 (EC 2.2.1.1), encoded by YALI0E06479g. Reaction included due to orthology and bidirectional BLAST with S. cerevisiae gene, added by getModelFromHomology
- ATP + D-fructose 6-phosphate -> ADP + D-fructose 1,6-bisphosphate + H+ in the cytoplasm. phosphofructokinase (EC 2.7.1.11), encoded by YALI0D16357g and YALI0D16357g. PMID 3007939. KEGG R00756. Reaction included due to bidirectional BLAST with S. cerevisiae gene, added by getModelFromHomology
- glyceraldehyde 3-phosphate + NAD + phosphate <-> 1,3-bisphospho-D-glycerate + H+ + NADH in the cytoplasm. glyceraldehyde-3-phosphate dehydrogenase (EC 1.2.1.12), encoded by YALI0C06369g. PMID 3905788. Reaction included due to orthology and bidirectional BLAST with S. cerevisiae gene, added by getModelFromHomology
- 1,3-bisphospho-D-glycerate <-> 2,3-bisphospho-D-glyceric acid + H+ in the cytoplasm. diphosphoglyceromutase (EC 5.4.2.11), encoded by YALI0B02728g. PMID 6313356. KEGG R01662. Reaction included due to orthology and bidirectional BLAST with S. cerevisiae gene, added by getModelFromHomology
- 1,3-bisphospho-D-glycerate + ADP <-> 3-phosphoglycerate + ATP in the cytoplasm. phosphoglycerate kinase (EC 2.7.2.3), encoded by YALI0D12400g. PMID 6347186. KEGG R01512. Reaction included due to bidirectional BLAST with S. cerevisiae gene, added by getModelFromHomology
- 3-phosphoglycerate + NAD -> 3-phospho-hydroxypyruvate + H+ + NADH in the cytoplasm. phosphoglycerate dehydrogenase (EC 1.1.1.399, 1.1.1.95), encoded by YALI0F09966g. PMID 12525494. KEGG R01513. Reaction included due to orthology and bidirectional BLAST with S. cerevisiae gene, added by getModelFromHomology
- 3-phosphoglycerate <-> 2-phospho-D-glyceric acid in the cytoplasm. phosphoglycerate mutase (EC 5.4.2.11), encoded by YALI0B02728g. PMID 3033435. KEGG R01518. Reaction included due to orthology and bidirectional BLAST with S. cerevisiae gene, added by getModelFromHomology
- 2-phospho-D-glyceric acid <-> H2O + phosphoenolpyruvate in the cytoplasm. enolase (EC 4.2.1.11), encoded by YALI0F16819g. PMID 7520111. KEGG R00658. Reaction included due to orthology and bidirectional BLAST with S. cerevisiae gene, added by getModelFromHomology
- ADP + H+ + phosphoenolpyruvate -> ATP + pyruvate in the cytoplasm. pyruvate kinase (EC 2.7.1.40), encoded by YALI0F09185g. PMID 6185493. KEGG R00200. Reaction included due to orthology and bidirectional BLAST with S. cerevisiae gene, added by getModelFromHomology
- D-xylulose 5-phosphate + ribose-5-phosphate <-> glyceraldehyde 3-phosphate + sedoheptulose 7-phosphate in the cytoplasm. transketolase 1 (EC 2.2.1.1), encoded by YALI0E06479g. PMID 8268320. Reaction included due to orthology and bidirectional BLAST with S. cerevisiae gene, added by getModelFromHomology
- dihydroxyacetone phosphate <-> glyceraldehyde 3-phosphate in the cytoplasm. triose-phosphate isomerase (EC 5.3.1.1), encoded by YALI0F05214g. PMID 6759603. Reaction included due to orthology and bidirectional BLAST with S. cerevisiae gene, added by getModelFromHomology
- ATP + sedoheptulose 7-phosphate -> ADP + H+ + sedoheptulose 1,7-bisphosphate in the cytoplasm. phosphofructokinase (s7p) (EC 2.7.1.11), encoded by YALI0D16357g and YALI0D16357g. KEGG R01843. Reaction included due to bidirectional BLAST with S. cerevisiae gene, added by getModelFromHomology
- sedoheptulose 1,7-bisphosphate -> phosphate + sedoheptulose 7-phosphate in the cytoplasm. sedoheptulose bisphosphatase (EC 3.1.3.37), encoded by YALI0D09229g. PMID 21663798, 22672422. KEGG R01845. Reaction included due to orthology and bidirectional BLAST with S. cerevisiae gene, added by getModelFromHomology
- 5-[(5-phospho-1-deoxy-D-ribulos-1-ylamino)methylideneamino]-1-(5-phospho-D-ribosyl)imidazole-4-carboxamide + L-glutamine -> AICAR + D-erythro-1-(imidazol-4-yl)glycerol 3-phosphate + H+ + L-glutamate in the cytoplasm. Imidazole-glycerol-3-phosphate synthase (EC 2.4.2.-, 4.1.3.-), encoded by YALI0C07128g. KEGG R04558. Reaction included due to orthology and bidirectional BLAST with S. cerevisiae gene, added by getModelFromHomology
- D-erythro-1-(imidazol-4-yl)glycerol 3-phosphate -> 3-(imidazol-4-yl)-2-oxopropyl dihydrogen phosphate + H2O in the cytoplasm. imidazoleglycerol-phosphate dehydratase (EC 4.2.1.19), encoded by YALI0E33957g. KEGG R03457. Reaction included due to orthology and bidirectional BLAST with S. cerevisiae gene, added by getModelFromHomology
- ATP + H+ + L-2-aminoadipate + NADPH -> AMP + diphosphate + L-allysine + NADP(+) in the cytoplasm. L-aminoadipate-semialdehyde dehydrogenase (NADPH) (EC 1.2.1.31, 1.2.1.95, 2.7.8.7), encoded by YALI0E06457g and YALI0E09306g. PMID 3928261. Reaction included due to orthology with S. cerevisiae gene, added by getModelFromHomology
- H2O + 4-(phosphonooxy)-L-threonine -> phosphate + 4-hydroxy-L-threonine in the cytoplasm. 4-hydroxy-L-threonine synthase (EC 4.2.3.1), encoded by YALI0F23221g. PMID 8082795. KEGG R05086. Reaction included due to bidirectional BLAST with S. cerevisiae gene, added by getModelFromHomology
- ATP + L-aspartate -> 4-phospho-L-aspartate + ADP in the cytoplasm. aspartate kinase (EC 2.7.2.4), encoded by YALI0D11704g. PMID 9315655. KEGG R00480. Reaction included due to orthology and bidirectional BLAST with S. cerevisiae gene, added by getModelFromHomology
- 4-phospho-L-aspartate + H+ + NADPH -> L-aspartate 4-semialdehyde + NADP(+) + phosphate in the cytoplasm. aspartate-semialdehyde dehydrogenase (EC 1.2.1.11), encoded by YALI0D13596g. PMID 2570346. KEGG R02291. Reaction included due to orthology and bidirectional BLAST with S. cerevisiae gene, added by getModelFromHomology
- H+ + L-aspartate 4-semialdehyde + NADH -> L-homoserine + NAD in the cytoplasm. homoserine dehydrogenase (NADH) (EC 1.1.1.3), encoded by YALI0D01089g. PMID 8500624, 11341914. KEGG R01775. Reaction included due to orthology and bidirectional BLAST with S. cerevisiae gene, added by getModelFromHomology
- ATP + L-homoserine -> ADP + H+ + O-phospho-L-homoserine in the cytoplasm. homoserine kinase (EC 2.7.1.39), encoded by YALI0F13453g. PMID 8973190. KEGG R01771. Reaction included due to orthology and bidirectional BLAST with S. cerevisiae gene, added by getModelFromHomology
- H2O + O-phospho-L-homoserine -> L-threonine + phosphate in the cytoplasm. threonine synthase (EC 4.2.3.1), encoded by YALI0F23221g. PMID 8082795. KEGG R01466. Reaction included due to bidirectional BLAST with S. cerevisiae gene, added by getModelFromHomology
- L-threonine -> 2-oxobutanoate + ammonium in the cytoplasm. L-threonine deaminase (EC 4.3.1.17, 4.3.1.19), encoded by YALI0E10307g. PMID 1628804. Reaction included due to bidirectional BLAST with S. cerevisiae gene, added by getModelFromHomology
- L-threonine -> acetaldehyde + L-glycine in the cytoplasm. threonine aldolase (EC 4.1.2.48), encoded by YALI0A21417g. PMID 9151955. KEGG R00751. Reaction included due to orthology and bidirectional BLAST with S. cerevisiae gene, added by getModelFromHomology
- H+ + L-aspartate 4-semialdehyde + NADPH -> L-homoserine + NADP(+) in the cytoplasm. homoserine dehydrogenase (NADP) (EC 1.1.1.3), encoded by YALI0D01089g. PMID 8500624. KEGG R01775. Reaction included due to orthology and bidirectional BLAST with S. cerevisiae gene, added by getModelFromHomology
- acetyl-CoA + H2O + oxaloacetate -> citrate + coenzyme A + H+ in the mitochondrion. citrate synthase (EC 2.3.3.1), encoded by YALI0E00638g or YALI0E02684g. PMID 9140965. Reaction included due to orthology and bidirectional BLAST with S. cerevisiae gene, added by getModelFromHomology
- citrate <-> cis-aconitate + H2O in the mitochondrion. citrate to cis-aconitate(3-) (EC 4.2.1.3), encoded by YALI0D09361g or YALI0E14949g. PMID 21623372. KEGG R01325.
- cis-aconitate + H2O <-> isocitrate in the mitochondrion. cis-aconitate(3-) to isocitrate (EC 4.2.1.3), encoded by YALI0D09361g or YALI0E14949g. PMID 21623372. KEGG R01900.
- isocitrate + NAD -> 2-oxoglutarate + carbon dioxide + NADH in the mitochondrion. isocitrate dehydrogenase (NAD+) (EC 1.1.1.41), encoded by YALI0D06303g or (YALI0E05137g and YALI0D06303g) or YALI0E05137g. PMID 1644826. KEGG R00709.
- citrate <-> cis-aconitate + H2O in the cytoplasm. citrate to cis-aconitate(3-), cytoplasmic (EC 4.2.1.3), encoded by YALI0D09361g or YALI0E14949g. PMID 15975908. KEGG R01325.
- cis-aconitate + H2O <-> isocitrate in the cytoplasm. cis-aconitate(3-) to isocitrate (EC 4.2.1.3), encoded by YALI0D09361g or YALI0E14949g. PMID 15975908.
- hydrogen sulfide + O-acetyl-L-serine -> acetate + H+ + L-cysteine in the cytoplasm. cysteine synthase (EC 2.5.1.47, 2.5.1.49), encoded by YALI0D25168g. PMID 21623372, 7765825. KEGG R00897. Reaction included due to orthology and bidirectional BLAST with S. cerevisiae gene, added by getModelFromHomology
- L-serine + THF <-> 5,10-methylenetetrahydrofolate + H2O + L-glycine in the mitochondrion. glycine hydroxymethyltransferase (EC 2.1.2.1), encoded by YALI0D22484g or YALI0E16346g. PMID 22672422, 8852837. KEGG R00945.
- 2-oxoglutarate + acetyl-CoA + H2O -> coenzyme A + H+ + homocitrate in the nucleus. homocitrate synthase (EC 2.3.3.14), encoded by YALI0F31075g. KEGG R00271. Reaction included due to orthology and bidirectional BLAST with S. cerevisiae gene, added by getModelFromHomology
- isocitrate + NADP(+) -> 2-oxoglutarate + carbon dioxide + NADPH in the peroxisome. isocitrate dehydrogenase (NADP+), peroxisomal (EC 1.1.1.42), encoded by YALI0F04095g. PMID 9175438. KEGG R00267. Reaction included due to orthology and bidirectional BLAST with S. cerevisiae gene, added by getModelFromHomology
- 2-oxoglutarate + L-aspartate <-> L-glutamate + oxaloacetate in the peroxisome. aspartate transaminase (EC 2.6.1.1), encoded by YALI0B02178g or YALI0F29337g. PMID 9288922. KEGG R00355. Reaction included due to bidirectional BLAST with S. cerevisiae gene, added by getModelFromHomology
- 3-(4-hydroxyphenyl)pyruvate + L-glutamate -> 2-oxoglutarate + L-tyrosine in the peroxisome. tyrosine transaminase (EC 2.6.1.1), encoded by YALI0B02178g or YALI0F29337g. KEGG R00734. Reaction included due to bidirectional BLAST with S. cerevisiae gene, added by getModelFromHomology
- 2-oxoglutarate + erythro-4-hydroxy-L-glutamic acid -> 4-hydroxy-2-oxoglutarate + L-glutamate in the peroxisome. L-erythro-4-hydroxyglutamate:2-oxoglutarate aminotransferase (EC 2.6.1.1), encoded by YALI0B02178g or YALI0F29337g. Reaction included due to bidirectional BLAST with S. cerevisiae gene, added by getModelFromHomology
- acetyl-CoA + H2O + oxaloacetate -> coenzyme A + H+ + citrate in the peroxisome. citrate synthase, peroxisomal (EC 2.3.3.16), encoded by YALI0E00638g or YALI0E02684g. PMID 10587442. Reaction included due to bidirectional BLAST with S. cerevisiae gene, added by getModelFromHomology
- L-allothreonine -> acetaldehyde + L-glycine in the cytoplasm. L-allo-threonine aldolase (EC 4.1.2.48), encoded by YALI0A21417g. PMID 9151955. KEGG R06171. Reaction included due to orthology and bidirectional BLAST with S. cerevisiae gene, added by getModelFromHomology
- 1-pyrroline-3-hydroxy-5-carboxylic acid + 2 H+ + NADPH -> L-proline + NADP(+) in the cytoplasm. L-hydroxyproline reductase (NADP) (EC 1.5.1.2), encoded by YALI0B14399g. KEGG R03293. Reaction included due to orthology with S. cerevisiae gene, added by getModelFromHomology
- L-threonine -> 2-oxobutanoate + ammonium in the mitochondrion. L-threonine deaminase (EC 4.3.1.19), encoded by YALI0D02497g. PMID 3289762. Reaction included due to orthology and bidirectional BLAST with S. cerevisiae gene, added by getModelFromHomology
- methanethiol + O-acetyl-L-homoserine -> acetate + H+ + L-methionine in the cytoplasm. O-acetylhomoserine (thiol)-lyase (EC 2.5.1.47, 2.5.1.49), encoded by YALI0D25168g. PMID 15042590. KEGG R00651. Reaction included due to orthology and bidirectional BLAST with S. cerevisiae gene, added by getModelFromHomology
- hydrogen sulfide + O-acetyl-L-homoserine -> acetate + H+ + L-homocysteine in the cytoplasm. O-acetylhomoserine (thiol)-lyase (EC 2.5.1.47, 2.5.1.49), encoded by YALI0D25168g. PMID 15042590. KEGG R01287. Reaction included due to orthology and bidirectional BLAST with S. cerevisiae gene, added by getModelFromHomology
- 1-pyrroline-5-carboxylate + 2 H+ + NADPH -> L-proline + NADP(+) in the cytoplasm. pyrroline-5-carboxylate reductase (EC 1.5.1.2), encoded by YALI0B14399g. Reaction included due to orthology with S. cerevisiae gene, added by getModelFromHomology
- D-ribulose 5-phosphate <-> ribose-5-phosphate in the cytoplasm. ribose-5-phosphate isomerase (EC 5.3.1.6), encoded by YALI0B06941g. PMID 9763699. Reaction included due to bidirectional BLAST with S. cerevisiae gene, added by getModelFromHomology
- ATP + ribose-5-phosphate -> AMP + H+ + PRPP in the cytoplasm. phosphoribosylpyrophosphate synthetase (EC 2.7.6.1), encoded by (YALI0E32351g and YALI0B00836g) or (YALI0F25047g and YALI0B13552g). PMID 10212224. Reaction included due to orthology and bidirectional BLAST with S. cerevisiae gene, added by getModelFromHomology, manual curated grRules
- ATP + PRPP -> diphosphate + 5-phosphoribosyl-ATP in the cytoplasm. ATP phosphoribosyltransferase (EC 2.4.2.17), encoded by YALI0C05170g. KEGG R01071. Reaction included due to bidirectional BLAST with S. cerevisiae gene, added by getModelFromHomology
- H2O + 5-phosphoribosyl-ATP -> diphosphate + H+ + 1-(5-phosphoribosyl)-5'-AMP in the cytoplasm. phosphoribosyl-ATP pyrophosphatase (EC 1.1.1.23, 3.5.4.19, 3.6.1.31), encoded by YALI0A15950g. KEGG R04035. Reaction included due to bidirectional BLAST with S. cerevisiae gene, added by getModelFromHomology
- H2O + 1-(5-phosphoribosyl)-5'-AMP -> 1-(5-phospho-D-ribosyl)-5-[(5-phospho-D-ribosylamino)methylideneamino]imidazole-4-carboxamide in the cytoplasm. phosphoribosyl-AMP cyclohydrolase (EC 1.1.1.23, 3.5.4.19, 3.6.1.31), encoded by YALI0A15950g. PMID 7049842. KEGG R04037. Reaction included due to bidirectional BLAST with S. cerevisiae gene, added by getModelFromHomology
- 1-(5-phospho-D-ribosyl)-5-[(5-phospho-D-ribosylamino)methylideneamino]imidazole-4-carboxamide -> 5-[(5-phospho-1-deoxy-D-ribulos-1-ylamino)methylideneamino]-1-(5-phospho-D-ribosyl)imidazole-4-carboxamide in the cytoplasm. 1-(5-phosphoribosyl)-5-[(5-phosphoribosylamino)methylideneamino)imidazole-4-carboxamide isomerase (EC 5.3.1.16), encoded by YALI0F05192g. KEGG R04640. Reaction included due to orthology and bidirectional BLAST with S. cerevisiae gene, added by getModelFromHomology
- D-ribulose 5-phosphate <-> D-xylulose 5-phosphate in the cytoplasm. ribulose 5-phosphate 3-epimerase (EC 5.1.3.1), encoded by YALI0C11880g. PMID 9032985. KEGG R01529. Reaction included due to orthology and bidirectional BLAST with S. cerevisiae gene, added by getModelFromHomology
- raffinose -> D-fructose + melibiose in the extracellular. raffinose invertase (EC 5.3.1.16), encoded by YALI0F05192g. PMID 4967422. Reaction included due to orthology and bidirectional BLAST with S. cerevisiae gene, added by getModelFromHomology
- H2O + L-arginine -> ornithine + urea in the cytoplasm. arginase (EC 3.5.3.1), encoded by YALI0E07535g. Reaction included due to orthology and bidirectional BLAST with S. cerevisiae gene, added by getModelFromHomology
- carbamoyl phosphate + ornithine -> H+ + L-citrulline + phosphate in the cytoplasm. ornithine carbamoyltransferase (EC 2.1.3.3), encoded by YALI0D14894g. Reaction included due to orthology and bidirectional BLAST with S. cerevisiae gene, added by getModelFromHomology
- ATP + L-aspartate + L-citrulline <-> (N(omega)-L-arginino)succinic acid + AMP + diphosphate + H+ in the cytoplasm. argininosuccinate synthase (EC 6.3.4.5), no gene assigned. PMID 35347. KEGG R01954. Identified by MENECO to produce biomass components
- (N(omega)-L-arginino)succinic acid <-> fumarate + L-arginine in the cytoplasm. argininosuccinate lyase (EC 4.3.2.1), encoded by YALI0D26367g. KEGG R01086. Reaction included due to orthology and bidirectional BLAST with S. cerevisiae gene, added by getModelFromHomology